One subsystem of MAG9 (Sahak212/metabolic_models), a genome-scale metabolic model of an organism or community that the file does not name: 3 reactions.

1. Acetate:CoA ligase (AMP-forming), EC 6.2.1.1
   ATP + CoA + Acetate => PPi + H+ + AMP + Acetyl-CoA  (cytosol)

2. ATP:acetate adenylyltransferase, EC 6.2.1.1
   ATP + Acetate => PPi + Acetyl adenylate  (cytosol)

3. acetyl adenylate:CoA acetyltransferase, EC 6.2.1.1
   CoA + Acetyl adenylate => H+ + AMP + Acetyl-CoA  (cytosol)

Subsystem: adlupulone and adhumulone biosynthesis